One subsystem of AGORA2 Stenotrophomonas maltophilia R551 3, a genome-scale metabolic model of Stenotrophomonas maltophilia R551 3, version 2.01: 14 reactions and 19 genes.

1. 3,4-Dihydroxy-2-butanone-4-phosphate synthase, EC 4.1.99.12
   D-ribulose 5-phosphate(2-) -> 3,4-dihydroxy-2-butanone 4-phosphate + Formate + H+  (cytosol)
   Genes: 391008.4.589_6.peg

2. riboflavin synthase, EC 2.5.1.9
   4-(1-D-Ribitylamino)-5-aminouracil + 3,4-dihydroxy-2-butanone 4-phosphate -> 6,7-Dimethyl-8-(1-D-ribityl)lumazine + 2 H2O + phosphate  (cytosol)
   Genes: 391008.4.590_8.peg

3. riboflavin synthase, EC 2.5.1.9
   2 6,7-Dimethyl-8-(1-D-ribityl)lumazine -> 4-(1-D-Ribitylamino)-5-aminouracil + Riboflavin  (cytosol)
   Genes: 391008.4.588_10.peg

4. Riboflavin Kinase, EC 2.7.1.26
   ATP + Riboflavin -> ADP + FMN + H+  (cytosol)
   Genes: 391008.4.1141_19_17.peg

5. FMN Adenylyltransferase, EC 2.7.7.2
   ATP + FMN + H+ -> FAD + Diphosphate  (cytosol)
   Genes: 391008.4.1141_19_17.peg

6. FMN reductase, EC 1.5.1.29
   FMN + H+ + NADH -> Reduced FMN + NAD+  (cytosol)
   Genes: WP_006377197.1 or SMAL_RS08685 or WP_012511101.1 or SMAL_RS10415 or WP_012510829.1

7. diaminohydroxyphosphoribosylaminopryrimidine deaminase (25drapp), EC 3.5.4.26
   2,5-Diamino-6-(ribosylamino)-4-(3H)-pyrimidinone 5-phosphate + H2O + H+ -> 5-Amino-6-(5-phosphoribosylamino)uracil + Ammonium  (cytosol)
   Genes: 391008.4.584_2_5.peg

8. 5-amino-6-(5-phosphoribosylamino)uracil reductase, EC 1.1.1.193
   5-Amino-6-(5-phosphoribosylamino)uracil + H+ + NADPH -> 5-Amino-6-(5-phosphoribitylamino)uracil + NADP+  (cytosol)
   Genes: 391008.4.584_2_5.peg

9. pyrimidine phosphatase, EC 3.1.3.-
   5-Amino-6-(5-phosphoribitylamino)uracil + H2O -> 4-(1-D-Ribitylamino)-5-aminouracil + phosphate  (cytosol)
   Genes: WP_006386900.1

10. Ferroxidase, EC 1.16.3.1
   4 Fe2+ + 4 H+ + O2 -> 4 Fe3+ + 2 H2O  (cytosol)
   Genes: SMAL_RS15770

11. GTP cyclohydrolase II, EC 3.5.4.25
   GTP + 3 H2O -> 2,5-Diamino-6-hydroxy-4-(5-phosphoribosylamino)-pyrimidine + Formate + 2 H+ + Diphosphate  (cytosol)
   Genes: 391008.4."3613.peg or 391008.4.589_6".peg

12. diaminohydroxyphosphoribosylaminopyrimidine deaminase, EC 3.5.4.26
   2,5-Diamino-6-hydroxy-4-(5-phosphoribosylamino)-pyrimidine + H2O + H+ -> 5-Amino-6-(5-phosphoribosylamino)uracil + Ammonium  (cytosol)
   Genes: SMAL_RS02945 and SMAL_RS02945

13. GTP diphosphokinase, EC 2.7.6.5
   ATP + GTP -> AMP + Guanosine 3-diphosphate 5-triphosphate + H+  (cytosol)
   Genes: SMAL_RS16555 or SMAL_RS15755

14. 5-Nucleotidase (dTMP), EC 3.1.3.35, 3.1.3.5, 3.1.3.89
   H2O + NMN -> phosphate + N-Ribosylnicotinamide  (cytosol)
   Genes: WP_012511563.1 or SMAL_RS13240

Subsystem: Vitamin B2 metabolism